Cardiolipin Biosynthesis CL(15:0/i-17:0/i-19:0/i-19:0) (SMP0663807)

Organism: Rattus norvegicus
Category: Metabolite Pathway / Metabolic
Propagated by homology from SMP0223293

Summary
Cardiolipin (CL) is an important component of the inner mitochondrial membrane where it constitutes about 20% of the total lipid composition. It is essential for the optimal function of numerous enzymes that are involved in mitochondrial energy metabolism (Wikipedia). Cardiolipin biosynthesis occurs mainly in the mitochondria, but there also exists an alternative synthesis route for CDP-diacylglycerol that takes place in the endoplasmic reticulum. This second route may supplement this pathway. All membrane-localized enzymes are coloured dark green in the image. First, dihydroxyacetone phosphate (or glycerone phosphate) from glycolysis is used by the cytosolic enzyme glycerol-3-phosphate dehydrogenase [NAD(+)] to synthesize sn-glycerol 3-phosphate. Second, the mitochondrial outer membrane enzyme glycerol-3-phosphate acyltransferase esterifies an acyl-group to the sn-1 position of sn-glycerol 3-phosphate to form 1-acyl-sn-glycerol 3-phosphate (lysophosphatidic acid or LPA). Third, the enzyme 1-acyl-sn-glycerol-3-phosphate acyltransferase converts LPA into phosphatidic acid (PA or 1,2-diacyl-sn-glycerol 3-phosphate) by esterifying an acyl-group to the sn-2 position of the glycerol backbone. PA is then transferred to the inner mitochondrial membrane to continue cardiolipin synthesis. Fourth, magnesium-dependent phosphatidate cytidylyltransferase catalyzes the conversion of PA into CDP-diacylglycerol. Fifth, CDP-diacylglycerol--glycerol-3-phosphate 3-phosphatidyltransferase synthesizes phosphatidylglycerophosphate (PGP). Sixth, phosphatidylglycerophosphatase and protein-tyrosine phosphatase dephosphorylates PGP to form phosphatidylglycerol (PG). Last, cardiolipin synthase catalyzes the synthesis of cardiolipin by transferring a phosphatidyl group from a second CDP-diacylglycerol to PG. It requires a divalent metal cation cofactor.

References
PMID 15057822, PMID 22673903, PMID 15489334, PMID 15632090